Reactions with no subsystem in an organism or community that the file does not name (part 11 of 15)
Subsystem of gmx (ericamanga/SoybeanSeedModel), a genome-scale metabolic model of an organism or community that the file does not name. It holds 2664 reactions and 6118 genes.

- S-adenosyl-L-methionine + N-dimethylethanolamine => H+ + S-adenosyl-L-homocysteine + choline in the cytosol. RXN-5763, no gene assigned.
- ATP + GDP <=> ADP + GTP in the cytosol. GDPKIN-RXN, encoded by GLYMA.05G045200 or GLYMA.17G127400.
- ATP + GDP <=> ADP + GTP in the mitochondrion. GDPKIN-RXN, encoded by GLYMA.05G045200 or GLYMA.17G127400.
- ATP + GDP <=> ADP + GTP in the plastid. GDPKIN-RXN, encoded by GLYMA.05G045200 or GLYMA.17G127400.
- H2O + D-glucono-1,5-lactone => H+ + D-gluconate in the cytosol. GLUCONOLACT-RXN, no gene assigned.
- H+ + NADPH + aldehydo-D-glucuronate => NADP+ + L-gulonate in the cytosol. GLUCURONATE-REDUCTASE-RXN, no gene assigned.
- H+ + GLUTACONYL-COA_x => crotonyl-CoA + CARBON-DIOXIDE_x in the peroxisome. GLUTACONYL_COA_DECARBOXYLASE_RXN_x, no gene assigned.
- crotonyl-CoA + H2O => (R)-3-hydroxybutanoyl-CoA in the peroxisome. 3-HYDROXBUTYRYL-COA-DEHYDRATASE-RXN, encoded by GLYMA.17G027700 or GLYMA.17G034100 or GLYMA.07G239200 or GLYMA.07G246300 or GLYMA.17G027600 or GLYMA.01G088700.
- NAD+ + (R)-3-hydroxybutanoyl-CoA => NADH + H+ + acetoacetyl-CoA in the peroxisome. BHBDCLOS-RXN, encoded by GLYMA.17G027700 or GLYMA.17G027600 or GLYMA.07G246300.
- H2O + glycerol 1-phosphate => phosphate + Glycerol in the cytosol. GLYCEROL-1-PHOSPHATASE-RXN, encoded by GLYMA.13G096400.
- NADP+ + Glycerol => H+ + NADPH + D-glyceraldehyde in the cytosol. GLYCEROL-DEHYDROGENASE-NADP+-RXN, encoded by GLYMA.13G318000 or GLYMA.12G183100.
- ATP + D-glyceraldehyde => H+ + D-glyceraldehyde 3-phosphate + ADP in the cytosol. TRIOKINASE-RXN, encoded by GLYMA.09G170600 or GLYMA.07G107100.
- NADP+ + Glycerol => H+ + NADPH + L-glyceraldehyde in the cytosol. L-glyceraldehyde reductase, no gene assigned.
- ATP + dihydroxyacetone => H+ + dihydroxyacetone phosphate + ADP in the cytosol. GLYCERONE-KINASE-RXN, encoded by GLYMA.15G201200 or GLYMA.15G189400 or GLYMA.07G107100 or GLYMA.09G170600.
- NADPH + H+ + Glyoxalate => NADP + Glycolate in the plastid. GLYOXYLATE-REDUCTASE-NADP+-RXN, encoded by GLYMA.07G081800 or GLYMA.07G082100 or GLYMA.03G020000 or GLYMA.03G019900 or GLYMA.07G082000 or GLYMA.08G205000 or GLYMA.07G081900 or GLYMA.13G349100.
- diphosphate => GTP + RNA-processing-cost_c in the cytosol. GMP_biomass, no gene assigned. Closed in the default model.
- H2O + GTP => H+ + Formate + 7,8-dihydroneopterin 3'-triphosphate in the cytosol. GTP-CYCLOHYDRO-I-RXN, encoded by GLYMA.16G089300 or GLYMA.03G085100 or GLYMA.08G347400 or GLYMA.18G158900 or GLYMA.03G085500.
- H2O + 7,8-dihydroneopterin 3'-triphosphate => H+ + diphosphate + 7,8-dihydroneopterin 3'-phosphate in the cytosol. H2NEOPTERINP3PYROPHOSPHOHYDRO-RXN, encoded by GLYMA.02G131100 or GLYMA.02G118300 or GLYMA.01G090900 or GLYMA.U037000 or GLYMA.02G130900 or GLYMA.02G118100.
- H2O + 7,8-dihydroneopterin 3'-phosphate => phosphate + 7,8-dihydroneopterin in the cytosol. DIHYDRONEOPTERIN-MONO-P-DEPHOS-RXN, no gene assigned.
- 7,8-dihydroneopterin => AMINO-OH-HYDROXYMETHYL-DIHYDROPTERIDINE_c + glycolaldehyde in the cytosol. H2NEOPTERINALDOL-RXN, encoded by GLYMA.16G034300 or GLYMA.19G201200 or GLYMA.07G068300 or GLYMA.03G203800.
- NAD + H2O + glycolaldehyde => 2 H+ + NADH + Glycolate in the cytosol. GLYCOLALD_DEHYDROG_RXN_c, no gene assigned.
- 3 H2O + GTP => 2 H+ + Formate + diphosphate + 2,5-diamino-6-(5-phospho-D-ribosylamino)pyrimidin-4(3H)-one in the cytosol. GTP-CYCLOHYDRO-II-RXN, encoded by GLYMA.15G041600 or GLYMA.13G042600 or GLYMA.08G132700 or GLYMA.15G055700 or GLYMA.08G177300 or GLYMA.13G332600 or GLYMA.08G070400 or GLYMA.05G175500.
- H+ + H2O + 2,5-diamino-6-(5-phospho-D-ribosylamino)pyrimidin-4(3H)-one => ammonium + 5-amino-6-(5-phospho-D-ribosylamino)uracil in the cytosol. RIBOFLAVINSYNDEAM-RXN, encoded by GLYMA.07G071800 or GLYMA.03G010700.
- H+ + NADPH + 5-amino-6-(5-phospho-D-ribosylamino)uracil => NADP+ + 5-amino-6-(5-phospho-D-ribitylamino)uracil in the cytosol. RIBOFLAVINSYNREDUC-RXN, encoded by GLYMA.09G249800 or GLYMA.18G242600.
- H2O + 5-amino-6-(5-phospho-D-ribitylamino)uracil => phosphate + 5-amino-6-(D-ribitylamino)uracil in the cytosol. 5-amino-6-(5-phosphoribitylamino)uracil phosphatase, no gene assigned.
- ATP + GTP => AMP + pppGpp in the cytosol. GTPPYPHOSKIN-RXN, encoded by GLYMA.16G008400 or GLYMA.07G039600 or GLYMA.03G216400 or GLYMA.01G229200 or GLYMA.11G012000 or GLYMA.13G119600 or GLYMA.19G212900 or GLYMA.02G167200.
- H2O + GDP => H+ + phosphate + GMP in the cytosol. GUANOSINE-DIPHOSPHATASE-RXN, no gene assigned.
- GTP => diphosphate + cyclic-GMP in the cytosol. GUANYLCYC-RXN, encoded by GLYMA.18G032000 or GLYMA.11G225300.
- 3 H+ + phosphate + 3 diphosphate + 3 AMP => sn-glycerol 3-phosphate + 3 ATP in the cytosol. Glycerol_3P_biomass, no gene assigned. Closed in the default model.
- H2O + ATP => phosphate + ADP + Pumped-PROTON_c in the cytosol. H+ ATPase c, no gene assigned.
- Pumped-PROTON_c => H+ + CA+2_c in the cytosol. Ca_tx, no gene assigned.
- Pumped-PROTON_c => H+ + beta;-D-glucose in the cytosol. GLC_tx, no gene assigned. Closed in the default model.
- Pumped-PROTON_c => H+ + K+_c in the cytosol. K_tx, no gene assigned.
- Pumped-PROTON_c => H+ + MG+2_c in the cytosol. Mg_tx, no gene assigned.
- 2 Pumped-PROTON_c => 2 H+ + nitrate in the cytosol. NO3_tx, no gene assigned.
- H+ + NADH + nitrate => NAD + H2O + Nitrite in the cytosol. NITRATE-REDUCTASE-NADH-RXN, encoded by GLYMA.06G109200 or GLYMA.14G164900 or GLYMA.13G084000 or GLYMA.14G165000 or GLYMA.02G169500 or GLYMA.13G083800.
- 3 Pumped-PROTON_c => 3 H+ + phosphate in the cytosol. Pi_tx, no gene assigned.
- 3 Pumped-PROTON_c => 3 H+ + sulfate in the cytosol. SO4_tx, no gene assigned.
- Pumped-PROTON_c => H+ + sucrose in the cytosol. Sucrose_tx, no gene assigned.
- ATP + AMINO-OH-HYDROXYMETHYL-DIHYDROPTERIDINE_m => H+ + AMP + (2-amino-4-hydroxy-7,8-dihydropteridin-6-yl)methyl diphosphate in the mitochondrion. H2PTERIDINEPYROPHOSPHOKIN-RXN, encoded by GLYMA.02G120400 or GLYMA.01G062200.
- (2-amino-4-hydroxy-7,8-dihydropteridin-6-yl)methyl diphosphate + P-AMINO-BENZOATE_m => 7,8-dihydropteroate + diphosphate in the mitochondrion. H2PTEROATESYNTH-RXN, no gene assigned.
- H+ + L-histidine => CO2 + histamine in the cytosol. HISTIDINE-DECARBOXYLASE-RXN, encoded by GLYMA.03G071300 or GLYMA.20G166000 or GLYMA.20G165900 or GLYMA.10G226100 or GLYMA.08G076400 or GLYMA.18G290500 or GLYMA.10G226200 or GLYMA.10G227600 or GLYMA.15G050600 or GLYMA.08G181700.
- H2O + (R)-3-((R)-3-hydroxybutanoyloxy)-butanoate => H+ + 2 (R)-3-hydroxybutanoate in the cytosol. HYDROXYBUTYRATE-DIMER-HYDROLASE-RXN, encoded by GLYMA.06G267100.
- NADPH + H+ + hydroxypyruvate => NADP + Glycerate in the plastid. HYDROXYPYRUVATE-REDUCTASE-RXN, encoded by GLYMA.07G081800 or GLYMA.04G110700 or GLYMA.07G082100 or GLYMA.03G020000 or GLYMA.03G019900 or GLYMA.07G082000 or GLYMA.10G281400 or GLYMA.08G205000 or GLYMA.20G107800 or GLYMA.07G081900 or GLYMA.07G019900 or GLYMA.18G237800 or GLYMA.09G255200.
- ATP + Glycerate => H+ + ADP + 3-phospho-D-glycerate in the plastid. GLY3KIN-RXN, encoded by GLYMA.13G361400 or GLYMA.15G012500.
- oxygen + H2O + indole acetaldehyde => H+ + hydrogen peroxide + indole-3-acetate in the cytosol. INDOLE-3-ACETALDEHYDE-OXIDASE-RXN, encoded by GLYMA.02G272200 or GLYMA.14G045100 or GLYMA.02G272400.
- H2O + diphosphate => H+ + 2 phosphate in the cytosol. INORGPYROPHOSPHAT-RXN, encoded by GLYMA.08G195100 or GLYMA.13G351700 or GLYMA.07G011900 or GLYMA.13G060200 or GLYMA.08G029600 or GLYMA.07G011700 or GLYMA.15G023100 or GLYMA.08G195000 or GLYMA.15G023000 or GLYMA.13G351600 or GLYMA.08G194900 or GLYMA.07G011800 or GLYMA.19G026600 or GLYMA.05G042100 or GLYMA.12G002600 or GLYMA.11G141400 or GLYMA.03G172700 or GLYMA.13G253600 or GLYMA.10G147500 or GLYMA.19G261100 or GLYMA.08G225500 or GLYMA.13G132400 or GLYMA.16G017200 or GLYMA.08G214300 or GLYMA.03G262000 or GLYMA.15G061300 or GLYMA.02G209900 or GLYMA.01G172400 or GLYMA.10G044700 or GLYMA.20G098300 or GLYMA.13G162800 or GLYMA.19G173600 or GLYMA.07G028500 or GLYMA.02G157000 or GLYMA.11G070800 or GLYMA.07G048300 or GLYMA.18G110900 or GLYMA.07G001500 or GLYMA.04G028800 or GLYMA.U010400 or GLYMA.18G135600 or GLYMA.17G108500.
- H2O + diphosphate => H+ + 2 phosphate in the plastid. INORGPYROPHOSPHAT-RXN, encoded by GLYMA.08G195100 or GLYMA.13G351700 or GLYMA.07G011900 or GLYMA.13G060200 or GLYMA.08G029600 or GLYMA.07G011700 or GLYMA.15G023100 or GLYMA.08G195000 or GLYMA.15G023000 or GLYMA.13G351600 or GLYMA.08G194900 or GLYMA.07G011800 or GLYMA.19G026600 or GLYMA.05G042100 or GLYMA.12G002600 or GLYMA.11G141400 or GLYMA.03G172700 or GLYMA.13G253600 or GLYMA.10G147500 or GLYMA.19G261100 or GLYMA.08G225500 or GLYMA.13G132400 or GLYMA.16G017200 or GLYMA.08G214300 or GLYMA.03G262000 or GLYMA.15G061300 or GLYMA.02G209900 or GLYMA.01G172400 or GLYMA.10G044700 or GLYMA.20G098300 or GLYMA.13G162800 or GLYMA.19G173600 or GLYMA.07G028500 or GLYMA.02G157000 or GLYMA.11G070800 or GLYMA.07G048300 or GLYMA.18G110900 or GLYMA.07G001500 or GLYMA.04G028800 or GLYMA.U010400 or GLYMA.18G135600 or GLYMA.17G108500.
- H2O + diphosphate => H+ + 2 Phosphate in the peroxisome. INORGPYROPHOSPHAT-RXN, encoded by GLYMA.08G195100 or GLYMA.13G351700 or GLYMA.07G011900 or GLYMA.13G060200 or GLYMA.08G029600 or GLYMA.07G011700 or GLYMA.15G023100 or GLYMA.08G195000 or GLYMA.15G023000 or GLYMA.13G351600 or GLYMA.08G194900 or GLYMA.07G011800 or GLYMA.19G026600 or GLYMA.05G042100 or GLYMA.12G002600 or GLYMA.11G141400 or GLYMA.03G172700 or GLYMA.13G253600 or GLYMA.10G147500 or GLYMA.19G261100 or GLYMA.08G225500 or GLYMA.13G132400 or GLYMA.16G017200 or GLYMA.08G214300 or GLYMA.03G262000 or GLYMA.15G061300 or GLYMA.02G209900 or GLYMA.01G172400 or GLYMA.10G044700 or GLYMA.20G098300 or GLYMA.13G162800 or GLYMA.19G173600 or GLYMA.07G028500 or GLYMA.02G157000 or GLYMA.11G070800 or GLYMA.07G048300 or GLYMA.18G110900 or GLYMA.07G001500 or GLYMA.04G028800 or GLYMA.U010400 or GLYMA.18G135600 or GLYMA.17G108500.
- chorismate <=> isochorismate in the cytosol. ISOCHORSYN-RXN, encoded by GLYMA.03G070600 or GLYMA.01G104100.
- THREO-DS-ISO-CITRATE_x => Glyoxalate + Succinate in the peroxisome. ISOCIT-CLEAV-RXN, encoded by GLYMA.05G074000 or GLYMA.06G303200 or GLYMA.12G100500.
- NADP+ + THREO-DS-ISO-CITRATE_x => 2-KETOGLUTARATE_x + CARBON-DIOXIDE_x + NADPH in the peroxisome. ISOCITDEH-RXN, encoded by GLYMA.02G241200 or GLYMA.08G160500 or GLYMA.05G005300 or GLYMA.15G266700 or GLYMA.19G005100 or GLYMA.14G211000.
- NAD + (-)-trans-isopiperitenol => H+ + NADH + (-)-isopiperitenone in the cytosol. ISOPIPERITENOL-DEHYDROGENASE-RXN, encoded by GLYMA.04G174600 or GLYMA.06G190100 or GLYMA.04G003400 or GLYMA.04G003300.
- 2-dehydro-3-deoxy-D-gluconate 6-phosphate => pyruvate + D-glyceraldehyde 3-phosphate in the cytosol. KDPGALDOL-RXN, encoded by GLYMA.02G173800 or GLYMA.18G256300 or GLYMA.09G240200.
- H2O + 3'-ketolactose => beta;-D-glucose + 3-keto-beta;-D-galactose in the cytosol. 3-ketolactose hydrolase, encoded by GLYMA.08G002500 or GLYMA.06G157300 or GLYMA.05G194900 or GLYMA.04G208400.
- ATP + L-ARABINOSE_c => H+ + ADP + beta;-L-arabinose 1-phosphate in the cytosol. L-ARABINOKINASE-RXN, encoded by GLYMA.14G138300 or GLYMA.17G194400.
- H+ + UTP + beta;-L-arabinose 1-phosphate => diphosphate + UDP-beta;-L-arabinopyranose in the cytosol. RXN-7401, encoded by GLYMA.06G118100 or GLYMA.04G245100.
- UDP-beta;-L-arabinofuranose <=> UDP-beta;-L-arabinopyranose in the cytosol. RXN-11552, encoded by GLYMA.09G252600 or GLYMA.13G053000 or GLYMA.18G272200 or GLYMA.04G159700 or GLYMA.08G249900 or GLYMA.06G205600 or GLYMA.19G033800 or GLYMA.02G120900 or GLYMA.18G240100 or GLYMA.01G063000.
- UDP-beta;-L-arabinopyranose <=> UDP-alpha;-D-xylose in the cytosol. UDP-ARABINOSE-4-EPIMERASE-RXN, encoded by GLYMA.09G030300 or GLYMA.05G170300 or GLYMA.15G136000 or GLYMA.08G128500 or GLYMA.05G204700 or GLYMA.08G011800 or GLYMA.05G088200.
- UDP-alpha;-D-xylose => H+ + UDP + XYLAN in the cytosol. RXN_9104_c, encoded by GLYMA.12G017600 or GLYMA.04G082100 or GLYMA.14G029200 or GLYMA.09G119000 or GLYMA.19G214100 or GLYMA.03G217500 or GLYMA.11G010400 or GLYMA.01G232500 or GLYMA.02G286100 or GLYMA.06G083800 or GLYMA.06G091200 or GLYMA.09G208200 or GLYMA.01G014000 or GLYMA.10G050100 or GLYMA.16G095800 or GLYMA.07G019600 or GLYMA.13G137600 or GLYMA.04G089300 or GLYMA.11G053000 or GLYMA.03G178300 or GLYMA.01G189200 or GLYMA.05G096600 or GLYMA.17G168400 or GLYMA.19G179100 or GLYMA.U001300.
- H2O + XYLAN => a D-xylopyranose in the cytosol. RXN0_5001_c, encoded by GLYMA.01G081300 or GLYMA.10G274700 or GLYMA.08G262800.
- NADP+ + a D-xylopyranose <=> H+ + NADPH + D-xylonolactone in the cytosol. D-XYLOSE-1-DEHYDROGENASE-NADP+-RXN, encoded by GLYMA.09G159400 or GLYMA.02G076500.
- aldehydo-D-xylose <=> a D-xylopyranose in the cytosol. RXN-14503, no gene assigned.
- NADP+ + xylitol <=> H+ + NADPH + a D-xylopyranose in the cytosol. NADPH-dependent D-xylose reductase, no gene assigned.
- a D-xylopyranose => D-xylulose in the cytosol. XYLISOM-RXN, encoded by GLYMA.17G066200.
- L-ASPARTATE_p + oxygen => H+ + hydrogen peroxide + alpha;-iminosuccinate in the plastid. L-ASPARTATE-OXID-RXN, encoded by GLYMA.05G007600.
- NAD + L-iditol => H+ + NADH + keto-L-sorbose in the cytosol. L-IDITOL-2-DEHYDROGENASE-RXN, encoded by GLYMA.09G148100 or GLYMA.16G199200.
- NADP+ + xylitol <=> H+ + NADPH + L-XYLULOSE_c in the cytosol. L_XYLULOSE_REDUCTASE_RXN_c, no gene assigned.
- NAD + L-arabitol <=> H+ + NADH + L-XYLULOSE_c in the cytosol. L_ARABINITOL_4_DEHYDROGENASE_RXN_c, no gene assigned.
- NAD + H2O + (R)-lactaldehyde => 2 H+ + NADH + (R)-lactate in the cytosol. LACTALDEHYDE-OXI-RXN, no gene assigned.
- NADPH + 2 ferrileghemoglobin => H+ + NADP+ + 2 ferroleghemoglobin in the cytosol. LEGHEMOGLOBIN-REDUCTASE-RXN, encoded by GLYMA.17G037900 or GLYMA.07G232900.
- NADH + 2 ferrileghemoglobin => NAD + H+ + 2 ferroleghemoglobin in the cytosol. LEGHEMOGLOBIN-REDUCTASE-RXN, encoded by GLYMA.17G037900 or GLYMA.07G232900.
- H2O + leukotriene A4 => leukotriene B4 in the cytosol. LEUKOTRIENE-A4-HYDROLASE-RXN, encoded by GLYMA.20G244100.
- L-allo-threonine => Acetaldehyde + Glycine in the cytosol. LTAA-RXN, encoded by GLYMA.03G250800 or GLYMA.20G223200 or GLYMA.10G166000.
- CoA + ATP + Linoleate => diphosphate + AMP + linoleoyl-CoA in the peroxisome. Linoleate_ACT_x, no gene assigned.
- 8 NAD+ + 8 H2O + 8 CoA + 7 FAD + NADPH + linoleoyl-CoA => 8 NADH + 9 acetyl-CoA + 7 FADH2 + NADP+ in the peroxisome. Linoleoyl-CoA_oxi, no gene assigned.
- maltose + maltohexaose => beta;-D-glucose + maltoheptaose in the cytosol. MALTODEG-RXN, encoded by GLYMA.03G121100 or GLYMA.19G125800.
- NADP+ + METHYLENE-THF_c => NADPH + 5-10-METHENYL-THF_c in the cytosol. METHYLENETHFDEHYDROG_NADP_RXN_c, encoded by GLYMA.09G262300 or GLYMA.19G209700 or GLYMA.03G065800 or GLYMA.03G212700 or GLYMA.06G316100 or GLYMA.18G229900 or GLYMA.03G000600 or GLYMA.06G315600.
- H2O + 5-10-METHENYL-THF_c => H+ + 10-FORMYL-THF_c in the cytosol. METHENYLTHFCYCLOHYDRO_RXN_c, encoded by GLYMA.19G209700 or GLYMA.06G316100 or GLYMA.03G212700 or GLYMA.09G262300 or GLYMA.18G229900 or GLYMA.06G315600 or GLYMA.03G065800 or GLYMA.03G000600 or GLYMA.03G000600 or GLYMA.03G065800 or GLYMA.06G315600 or GLYMA.18G229900 or GLYMA.09G262300 or GLYMA.03G212700 or GLYMA.06G316100 or GLYMA.19G209700.
- (R)-methylmalonyl-CoA <=> (S)-methylmalonyl-CoA in the cytosol. METHYLMALONYL-COA-EPIM-RXN, encoded by GLYMA.13G106600 or GLYMA.17G052700.
- H2O + (2Z,4E)-2-hydroxy-6-oxonona-2,4-diene-1,9-dioate => H+ + succinate + (2Z)-2-hydroxypenta-2,4-dienoate in the cytosol. MHPCHYDROL-RXN, encoded by GLYMA.06G057200 or GLYMA.20G025700 or GLYMA.06G140200 or GLYMA.02G116200 or GLYMA.01G058400.
- CoA + ATP + CPD-7836_x => diphosphate + AMP + myristoyl-CoA in the peroxisome. Myristate_ACT_x, no gene assigned.
- 2 H+ + H2O + N-carbamoylsarcosine => CO2 + ammonium + sarcosine in the cytosol. N-CARBAMOYLSARCOSINE-AMIDASE-RXN, encoded by GLYMA.08G203700.
- S-adenosyl-L-methionine + sarcosine => H+ + S-adenosyl-L-homocysteine + dimethylglycine in the cytosol. sarcosine N-methyltransferase, encoded by GLYMA.04G100700 or GLYMA.20G026000 or GLYMA.17G152700 or GLYMA.06G102500 or GLYMA.02G189600 or GLYMA.05G070000 or GLYMA.07G226100 or GLYMA.14G174500 or GLYMA.02G115600 or GLYMA.13G089700 or GLYMA.01G057500.
- S-adenosyl-L-methionine + dimethylglycine => H+ + S-adenosyl-L-homocysteine + glycine betaine in the cytosol. dimethylglycine N-methyltransferase, encoded by GLYMA.04G100700 or GLYMA.20G026000 or GLYMA.17G152700 or GLYMA.06G102500 or GLYMA.02G189600 or GLYMA.05G070000 or GLYMA.07G226100 or GLYMA.14G174500 or GLYMA.02G115600 or GLYMA.13G089700 or GLYMA.01G057500.
- oxygen + H2O + sarcosine => hydrogen peroxide + formaldehyde + Glycine in the cytosol. SARCOX-RXN, encoded by GLYMA.04G076300.
- NAD + ATP => H+ + NADP+ + ADP in the cytosol. NAD-KIN-RXN, encoded by GLYMA.12G234000 or GLYMA.13G264900 or GLYMA.04G245800 or GLYMA.12G020100 or GLYMA.13G032400 or GLYMA.11G093600 or GLYMA.14G154600 or GLYMA.06G117300.
- NAD+ + ATP => H+ + NADP + ADP in the plastid. NAD-KIN-RXN, encoded by GLYMA.12G234000 or GLYMA.13G264900 or GLYMA.04G245800 or GLYMA.12G020100 or GLYMA.13G032400 or GLYMA.11G093600 or GLYMA.14G154600 or GLYMA.06G117300.
- NADH + ATP => H+ + NADPH + ADP in the cytosol. NADH-KINASE-RXN, encoded by GLYMA.12G020100 or GLYMA.11G093600 or GLYMA.12G234000 or GLYMA.13G264900.
- NADH + ATP => H+ + ADP + NADPH in the peroxisome. NADH-KINASE-RXN, encoded by GLYMA.12G020100 or GLYMA.11G093600 or GLYMA.12G234000 or GLYMA.13G264900.
- NADP+ + reduced riboflavin => 2 H+ + NADPH + riboflavin in the cytosol. NADPH-DEHYDROGENASE-FLAVIN-RXN, encoded by GLYMA.18G297800.
- NADP+ + H2O => H+ + NADPH + 0.5 oxygen in the cytosol. NADPHoxc_tx, no gene assigned. Closed in the default model.
- H2O + NADP => H+ + 0.5 OXYGEN-MOLECULE_m + NADPH in the mitochondrion. NADPHoxm_tx, no gene assigned. Closed in the default model.
- H+ + 2 L-arginine + 4 OXYGEN-MOLECULE_m + 3 NADPH => 4 H2O + 2 L-citrulline + 3 NADP + 2 NITRIC-OXIDE_m in the mitochondrion. NITRIC-OXIDE-SYNTHASE-RXN, encoded by GLYMA.19G133900 or GLYMA.11G101800 or GLYMA.03G132000 or GLYMA.09G224600 or GLYMA.12G012400.
- 3 OXYGEN-MOLECULE_m + ProtoporphyrinogenIX => 3 hydrogen peroxide + protoporphyrin IX in the mitochondrion. PROTOPORGENOXI-RXN, encoded by GLYMA.08G173600 or GLYMA.19G087600 or GLYMA.02G007200 or GLYMA.10G138600.
- NADP + H2O => NADPH + H+ + 0.5 oxygen in the plastid. NADPHoxp_tx, no gene assigned. Closed in the default model.
- H2O + NADP+ => H+ + 0.5 oxygen + NADPH in the peroxisome. NADPHoxx_tx, no gene assigned. Closed in the default model.
- NAD + H2O => 2 H+ + Beta-nicotinamide D-ribonucleotide + AMP in the cytosol. NADPYROPHOSPHAT-RXN, encoded by GLYMA.14G004300 or GLYMA.07G204200 or GLYMA.01G206900 or GLYMA.05G247400 or GLYMA.02G130900 or GLYMA.02G118100 or GLYMA.13G171900 or GLYMA.13G232600 or GLYMA.15G080100 or GLYMA.17G005700 or GLYMA.01G090900 or GLYMA.01G206800 or GLYMA.05G063100 or GLYMA.18G076500 or GLYMA.08G055800 or GLYMA.20G062000 or GLYMA.09G014200 or GLYMA.02G131100 or GLYMA.02G300500 or GLYMA.02G244100 or GLYMA.02G118300 or GLYMA.U037000 or GLYMA.13G006700 or GLYMA.14G213400 or GLYMA.06G216700 or GLYMA.02G084600 or GLYMA.08G330100 or GLYMA.09G173400 or GLYMA.17G116600 or GLYMA.05G238100 or GLYMA.05G008300 or GLYMA.14G013500 or GLYMA.08G045200 or GLYMA.15G118900 or GLYMA.17G145100 or GLYMA.18G040900 or GLYMA.11G215700 or GLYMA.07G168600 or GLYMA.11G036300 or GLYMA.07G104200.
- H+ + ATP + Beta-nicotinamide D-ribonucleotide => NAD + diphosphate in the cytosol. 2.7.7.1-RXN, encoded by GLYMA.02G300700 or GLYMA.14G013400 or GLYMA.02G300600 or GLYMA.19G097900 or GLYMA.17G150300.
- H2O + Beta-nicotinamide D-ribonucleotide => H+ + nicotinamide + D-ribofuranose 5-phosphate in the cytosol. NMNNUCLEOSID-RXN, no gene assigned.
- H2O + nicotinamide => ammonium + nicotinate in the cytosol. NICOTINAMID-RXN, encoded by GLYMA.09G283200 or GLYMA.08G067600 or GLYMA.08G279200.
- H2O + nicotinamide => H+ + ammonia + nicotinate in the cytosol. Nicotinamidase, encoded by GLYMA.08G054300 or GLYMA.10G155400 or GLYMA.08G178700 or GLYMA.18G163700 or GLYMA.05G246300 or GLYMA.05G116700 or GLYMA.20G232900 or GLYMA.15G053800.
- H2O + Beta-nicotinamide D-ribonucleotide => phosphate + 1-(Beta-D ribofuranosyl)nicotinamide in the cytosol. RXN-5841, no gene assigned.
- H2O + 1-(Beta-D ribofuranosyl)nicotinamide => H+ + D-ribofuranose + nicotinamide in the cytosol. nicotinamide-beta;-riboside hydrolase, no gene assigned.
- => NH3 + H+ in the vacuole. NH4_biomass, no gene assigned. Closed in the default model.
- => H+ + ammonia in the cytosol. NH4_tx, no gene assigned.
- H+ + L-ornithine => CO2 + putrescine in the cytosol. ORNDECARBOX-RXN, encoded by GLYMA.06G020300 or GLYMA.04G020200.
- H+ + orotidine 5'-phosphate => CARBON-DIOXIDE_p + UMP in the plastid. OROTPDECARB-RXN, encoded by GLYMA.20G016900 or GLYMA.17G012700 or GLYMA.13G198700 or GLYMA.15G237000 or GLYMA.11G154200 or GLYMA.20G015500.
- ATP + UMP => ADP + UDP in the plastid. UMPKI-RXN, encoded by GLYMA.03G102700 or GLYMA.07G121000.
- CoA + ATP + oxalate => diphosphate + AMP + oxalyl-CoA in the cytosol. OXALATE--COA-LIGASE-RXN, encoded by GLYMA.11G198300 or GLYMA.20G159300 or GLYMA.09G138100.
- H+ + oxalyl-CoA => CO2 + formyl-CoA in the cytosol. OXALYL-COA-DECARBOXYLASE-RXN, encoded by GLYMA.06G253200 or GLYMA.18G188400 or GLYMA.03G085600 or GLYMA.14G207700 or GLYMA.02G238800.
- CoA + ATP + OLEATE-CPD_x => diphosphate + AMP + OLEOYL-COA_x in the peroxisome. Oleate_ACT_x, no gene assigned.
- 8 NAD+ + 8 H2O + 8 CoA + 7 FAD + OLEOYL-COA_x => 8 NADH + H+ + 9 acetyl-CoA + 7 FADH2 in the peroxisome. Oleoyl-CoA_oxi, no gene assigned.
- UDP-N-acetyl-alpha;-D-muramoyl-L-alanyl-gamma;-D-glutamyl-meso-2,6-diaminopimeloyl-D-alanyl-D-alanine + di-trans,octa-cis-undecaprenyl phosphate => UMP + undecaprenyldiphospho-N-acetylmuramoyl-L-alanyl-gamma;-D-glutamyl-meso-2,6-diaminopimeloyl-D-alanyl-D-alanine in the cytosol. UDP-N-acetylmuramoyl-L-alanyl-D-glutamyl-meso-2,6-diaminopimelyl-D-alanyl-D-alanine:undecaprenyl-phosphate transferase, encoded by GLYMA.13G217500 or GLYMA.15G094900.
- ATP + CPD-499_x => ADP + (R)-mevalonate diphosphate in the peroxisome. PHOSPHOMEVALONATE-KINASE-RXN, encoded by GLYMA.04G237000 or GLYMA.06G127200.
- ATP + (R)-mevalonate diphosphate => ADP + CARBON-DIOXIDE_x + DELTA3-ISOPENTENYL-PP_x + Phosphate in the peroxisome. DIPHOSPHOMEVALONTE-DECARBOXYLASE-RXN, encoded by GLYMA.10G279800 or GLYMA.20G109900.
- DELTA3-ISOPENTENYL-PP_x <=> CPD-4211_x in the peroxisome. IPPISOM-RXN, encoded by GLYMA.13G072500 or GLYMA.09G250200 or GLYMA.18G242300.
- N-(5-phosphoribosyl)-anthranilate <=> 1-(o-carboxyphenylamino)-1'-deoxyribulose 5'-phosphate in the plastid. PRAISOM-RXN, encoded by GLYMA.18G026400 or GLYMA.11G230900.
- H+ + 1-(o-carboxyphenylamino)-1'-deoxyribulose 5'-phosphate => CARBON-DIOXIDE_p + H2O + (1S,2R)-1-C-(indol-3-yl)glycerol 3-phosphate in the plastid. IGPSYN-RXN, encoded by GLYMA.02G259000 or GLYMA.14G053300.
- (1S,2R)-1-C-(indol-3-yl)glycerol 3-phosphate => D-glyceraldehyde 3-phosphate + indole in the plastid. RXN0-2381, encoded by GLYMA.19G042400 or GLYMA.08G312300 or GLYMA.13G049500 or GLYMA.18G102800 or GLYMA.11G003500 or GLYMA.09G101000 or GLYMA.03G158400 or GLYMA.19G160800.
- prostaglandin-H2 <=> prostaglandin E2 in the cytosol. PROSTAGLANDIN-E-SYNTHASE-RXN, encoded by GLYMA.06G023100 or GLYMA.15G225100 or GLYMA.04G023200 or GLYMA.07G102200 or GLYMA.09G177000.
- NAD + prostaglandin E2 => H+ + NADH + (5Z)-(15S)-11-alpha;-hydroxy-9,15-dioxoprosta-13-enoate in the cytosol. 1.1.1.141-RXN, encoded by GLYMA.02G133500 or GLYMA.U043300.
- ATP + D-ribose 5-phosphate => H+ + AMP + 5-phospho-alpha;-D-ribose 1-diphosphate in the cytosol. PRPPSYN-RXN, encoded by GLYMA.01G026800 or GLYMA.17G153200 or GLYMA.18G107000 or GLYMA.05G070500 or GLYMA.02G038000 or GLYMA.07G122000 or GLYMA.03G100800 or GLYMA.08G309300.
- ATP + pseudouridine => H+ + ADP + pseudouridine 5'-phosphate in the cytosol. PSEUDOURIDINE-KINASE-RXN, encoded by GLYMA.20G019800.
- H2O + pseudouridine 5'-phosphate => uracil + D-ribofuranose 5-phosphate in the cytosol. RXN0-5398, encoded by GLYMA.10G220000 or GLYMA.02G202300 or GLYMA.20G171700 or GLYMA.02G233500 or GLYMA.17G075500 or GLYMA.02G233600 or GLYMA.U039500 or GLYMA.09G002700.
- NAD + NADPH => NADH + NADP+ in the cytosol. PYRNUTRANSHYDROGEN-RXN, no gene assigned.
- 2 H+ + NADPH + (S)-1-pyrroline-5-carboxylate => NADP+ + L-proline in the cytosol. PYRROLINECARBREDUCT-RXN, encoded by GLYMA.19G131500 or GLYMA.03G129100.
- H+ + ATP + PRO-tRNAs_c + L-proline => diphosphate + AMP + L-prolyl-tRNApro in the cytosol. PROLINE--TRNA-LIGASE-RXN, encoded by GLYMA.06G111200 or GLYMA.10G125700 or GLYMA.14G147200 or GLYMA.14G153800 or GLYMA.19G221400 or GLYMA.09G133200 or GLYMA.03G224500 or GLYMA.16G179800.
- L-prolyl-tRNApro + Protein-polymerisation-cost_c + Protein-processing-cost_c + Protein-tranlocation-cost_c => PRO-tRNAs_c in the cytosol. pPRO_biomass, no gene assigned.
- NADPH + 2 H+ + (S)-1-pyrroline-5-carboxylate => NADP + L-Proline in the plastid. PYRROLINECARBREDUCT-RXN, encoded by GLYMA.19G131500 or GLYMA.03G129100.
- 2 H+ + NADH + (S)-1-pyrroline-5-carboxylate => NAD + L-proline in the cytosol. PYRROLINECARBREDUCT-RXN, encoded by GLYMA.19G131500 or GLYMA.03G129100.
- 2 H+ + NADH + (S)-1-pyrroline-5-carboxylate => NAD+ + L-Proline in the plastid. PYRROLINECARBREDUCT-RXN, encoded by GLYMA.19G131500 or GLYMA.03G129100.
- CoA + ATP + Palmitate => diphosphate + AMP + PALMITYL-COA_x in the peroxisome. Palmitate_ACT_x, no gene assigned.
- 2 H2O + 2 GTP => 2 H+ + 2 phosphate + 2 GDP + Protein-polymerisation-cost_c in the cytosol. Protein_Polymerisation_c, no gene assigned.
- L-histidyl-tRNAhis + Protein-polymerisation-cost_c + Protein-processing-cost_c + Protein-tranlocation-cost_c => HIS-tRNAs_c in the cytosol. pHIS_biomass, no gene assigned.
- H+ + ATP + L-histidine + HIS-tRNAs_c => diphosphate + AMP + L-histidyl-tRNAhis in the cytosol. HISTIDINE--TRNA-LIGASE-RXN, encoded by GLYMA.02G188100 or GLYMA.03G183400 or GLYMA.05G234900 or GLYMA.10G175700 or GLYMA.08G042400.
- L-isoleucyl-tRNAile + Protein-polymerisation-cost_c + Protein-processing-cost_c + Protein-tranlocation-cost_c => ILE-tRNAs_c in the cytosol. pILE_biomass, no gene assigned.
- H+ + L-Isoleucine + ATP + ILE-tRNAs_c => diphosphate + AMP + L-isoleucyl-tRNAile in the cytosol. ISOLEUCINE--TRNA-LIGASE-RXN, encoded by GLYMA.12G020700 or GLYMA.11G094300 or GLYMA.17G026600.
- L-lysyl-tRNAlys + Protein-polymerisation-cost_c + Protein-processing-cost_c + Protein-tranlocation-cost_c => LYS-tRNAs_c in the cytosol. pLYS_biomass, no gene assigned.
- H+ + L-lysine + ATP + LYS-tRNAs_c => diphosphate + AMP + L-lysyl-tRNAlys in the cytosol. LYSINE--TRNA-LIGASE-RXN, encoded by GLYMA.20G064100 or GLYMA.17G158700 or GLYMA.11G210700 or GLYMA.10G069800 or GLYMA.17G028300 or GLYMA.07G245700 or GLYMA.03G109000.
- Protein-polymerisation-cost_c + Protein-processing-cost_c + Protein-tranlocation-cost_c + L-seryl-tRNAser => SER-tRNAs_c in the cytosol. pSER_biomass, no gene assigned.
- H+ + ATP + L-Serine + SER-tRNAs_c => diphosphate + AMP + L-seryl-tRNAser in the cytosol. SERINE--TRNA-LIGASE-RXN, encoded by GLYMA.20G233300 or GLYMA.06G101300 or GLYMA.04G099400 or GLYMA.10G155000.
- Protein-polymerisation-cost_c + Protein-processing-cost_c + Protein-tranlocation-cost_c + L-threonyl-tRNAthr => THR-tRNAs_c in the cytosol. pTHR_biomass, no gene assigned.
- H+ + ATP + L-Threonine + THR-tRNAs_c => diphosphate + AMP + L-threonyl-tRNAthr in the cytosol. THREONINE--TRNA-LIGASE-RXN, encoded by GLYMA.13G024000 or GLYMA.02G032800 or GLYMA.13G023900 or GLYMA.01G032500 or GLYMA.19G191200.
- Protein-polymerisation-cost_c + Protein-processing-cost_c + Protein-tranlocation-cost_c + L-valyl-tRNAval => VAL-tRNAs_c in the cytosol. pVAL_biomass, no gene assigned.
- H+ + L-Valine + ATP + VAL-tRNAs_c => diphosphate + AMP + L-valyl-tRNAval in the cytosol. VALINE--TRNA-LIGASE-RXN, encoded by GLYMA.18G051300 or GLYMA.17G187000 or GLYMA.17G186800 or GLYMA.17G186900 or GLYMA.10G239500 or GLYMA.20G155000.
- 0.306 H2O + 0.306 ATP => 0.306 H+ + 0.306 phosphate + 0.306 ADP + Protein-processing-cost_c in the cytosol. Protein_Processing_c, no gene assigned.
- 1.445 H2O + 1.445 ATP => 1.445 H+ + 1.445 phosphate + 1.445 ADP + Protein-tranlocation-cost_c in the cytosol. Protein_Translocation_c, no gene assigned.
- hexulose 6-phosphate => beta;-D-fructofuranose 6-phosphate in the cytosol. R12-RXN, encoded by GLYMA.20G157100 or GLYMA.10G237500 or GLYMA.08G083700 or GLYMA.05G129100.
- H+ + H2O + N-isopropylammelide => cyanurate + isopropylamine in the cytosol. R123-RXN, encoded by GLYMA.06G310300.
- NAD + H2O + octanal => 2 H+ + NADH + octanoate in the cytosol. 1-octanal dehydrogenase (NAD+), no gene assigned.
- CoA + ATP + octanoate => diphosphate + AMP + octanoyl-CoA in the cytosol. octanoyl-CoA ligase, no gene assigned.
- oxygen + octanoyl-CoA => hydrogen peroxide + trans-oct-2-enoyl-CoA in the cytosol. RXN-12669, no gene assigned.
- NAD + 2-hydroxy-cyclohexane-1-carbonyl-CoA => H+ + NADH + 2-ketocyclohexane-1-carbonyl-CoA in the cytosol. R267-RXN, encoded by GLYMA.17G176200.
- H+ + hydrogen carbonate + cyanate => CO2 + carbamate in the cytosol. cyanase, encoded by GLYMA.10G005200.
- 2 H+ + carbamate => CO2 + ammonium in the cytosol. cyanase, no gene assigned.
- oxygen + (S)-reticuline => H+ + hydrogen peroxide + (S)-scoulerine in the cytosol. RETICULINE-OXIDASE-RXN, encoded by GLYMA.10G177100 or GLYMA.20G213100.
- ATP + alpha;-D-ribofuranose => H+ + ADP + alpha;-D-ribose 5-phosphate in the cytosol. RIBOKIN-RXN, encoded by GLYMA.15G240800 or GLYMA.13G263400 or GLYMA.13G263300 or GLYMA.03G169400 or GLYMA.13G128300 or GLYMA.10G041400.
- alpha;-D-ribose 5-phosphate <=> keto-D-ribose 5-phosphate in the cytosol. RXN-14997, no gene assigned.
- beta;-D-ribose 5-phosphate <=> keto-D-ribose 5-phosphate in the cytosol. RXN-15346, no gene assigned.
- alpha;-D-ribose 5-phosphate <=> beta;-D-ribose 5-phosphate in the cytosol. RXN-15345, no gene assigned.
- 0.4 H2O + 0.4 ATP => 0.4 H+ + 0.4 phosphate + 0.4 ADP + RNA-processing-cost_c in the cytosol. RNA_Processing_c, no gene assigned.
- NAD + H2O + 2-amino-3,7-dideoxy-D-threo-hept-6-ulosonate => H+ + NADH + ammonium + 3-dehydroquinate in the cytosol. 3-dehydroquinate synthase II, encoded by GLYMA.19G020800 or GLYMA.13G064100.
- NADP+ + a (R)-3-hydroxycerotoyl-[acp] => H+ + NADPH + a 3-oxo-cerotoyl-[acp] in the cytosol. RXN-10060, no gene assigned.
- a (R)-3-hydroxycerotoyl-[acp] => H2O + a trans-hexacos-2-enoyl-[acp] in the cytosol. 3-hydroxycerotyl-[acp] dehydrase, no gene assigned.
- NAD + a cerotoyl-[acp] => H+ + NADH + a trans-hexacos-2-enoyl-[acp] in the cytosol. trans-hexacos-2-enoyl-[acp] reductase, no gene assigned.
- ATP + isopentenyl phosphate => ADP + DELTA3-ISOPENTENYL-PP_c in the cytosol. RXN-10068, encoded by GLYMA.20G046800 or GLYMA.02G112200.
- DELTA3-ISOPENTENYL-PP_c + geranyl diphosphate => (2E,6E)-farnesyl diphosphate + diphosphate in the cytosol. FPPSYN-RXN, encoded by GLYMA.09G015600 or GLYMA.20G047100 or GLYMA.04G177500 or GLYMA.15G121400 or GLYMA.11G197200.
- CPD-4211_c + DELTA3-ISOPENTENYL-PP_c => diphosphate + geranyl diphosphate in the cytosol. GPPSYN-RXN, encoded by GLYMA.11G151600 or GLYMA.09G015600 or GLYMA.02G171800 or GLYMA.05G100400 or GLYMA.17G166000 or GLYMA.20G047100 or GLYMA.04G177500 or GLYMA.15G121400 or GLYMA.11G197200.
- geranyl diphosphate => diphosphate + (E)-beta;-ocimene in the cytosol. RXN-5109, encoded by GLYMA.12G102000 or GLYMA.06G302200.
- geranyl diphosphate => diphosphate + tricyclene in the cytosol. RXN-5121, encoded by GLYMA.12G102000 or GLYMA.06G302200.
- H2O + geranyl diphosphate => diphosphate + geraniol in the cytosol. RXN-8618, encoded by GLYMA.12G197400 or GLYMA.13G304500 or GLYMA.12G197500.
- NADP+ + geraniol => H+ + NADPH + geranial in the cytosol. GERANIOL-DEHYDROGENASE-RXN, encoded by GLYMA.13G255300 or GLYMA.15G059500.
- geranial <=> neral in the cytosol. RXN-9193, no gene assigned.
- ATP + geraniol => H+ + ADP + geranyl monophosphate in the cytosol. RXN-12307, encoded by GLYMA.18G059900.
- H+ + NADPH + oxygen + geraniol => NADP+ + H2O + (6E)-8-hydroxygeraniol in the cytosol. RXN-8197, encoded by GLYMA.18G223200 or GLYMA.09G076700 or GLYMA.13G265300 or GLYMA.20G148000 or GLYMA.20G147900 or GLYMA.12G160900 or GLYMA.10G200800 or GLYMA.11G108300 or GLYMA.U000100 or GLYMA.18G223000 or GLYMA.10G203500 or GLYMA.18G222900 or GLYMA.09G282300 or GLYMA.03G021200 or GLYMA.07G083000 or GLYMA.20G189600 or GLYMA.18G223100 or GLYMA.09G267300.
- 7 DELTA3-ISOPENTENYL-PP_c + geranyl diphosphate => 7 diphosphate + all-trans-nonaprenyl diphosphate in the cytosol. TRANS-OCTAPRENYLTRANSTRANSFERASE-RXN, encoded by GLYMA.15G243100 or GLYMA.13G262200.
- DELTA3-ISOPENTENYL-PP_c <=> CPD-4211_c in the cytosol. IPPISOM-RXN, encoded by GLYMA.13G072500 or GLYMA.09G250200 or GLYMA.18G242300.
- CPD-4211_c => diphosphate + isoprene in the cytosol. 4.2.3.27-RXN, encoded by GLYMA.12G101700 or GLYMA.10G297200 or GLYMA.13G304700 or GLYMA.20G248300 or GLYMA.13G304600 or GLYMA.20G074400 or GLYMA.09G122500 or GLYMA.13G304800.
- H+ + ATP + CPD-4211_c => diphosphate + N6-(delta;2-isopentenyl)-adenosine 5'-triphosphate in the cytosol. RXN-4303, encoded by GLYMA.17G017400 or GLYMA.03G151800 or GLYMA.08G364900 or GLYMA.15G103800 or GLYMA.02G148600 or GLYMA.10G273500 or GLYMA.07G256700 or GLYMA.19G154400 or GLYMA.10G025300 or GLYMA.20G116500 or GLYMA.18G297300 or GLYMA.17G045700 or GLYMA.13G209100.
- ADP + CPD-4211_c => diphosphate + N6-(delta;2-isopentenyl)-adenosine 5'-diphosphate in the cytosol. RXN-4305, encoded by GLYMA.17G017400 or GLYMA.03G151800 or GLYMA.08G364900 or GLYMA.15G103800 or GLYMA.02G148600 or GLYMA.10G273500 or GLYMA.07G256700 or GLYMA.19G154400 or GLYMA.10G025300 or GLYMA.20G116500 or GLYMA.18G297300 or GLYMA.17G045700 or GLYMA.13G209100.
- AMP + CPD-4211_c => diphosphate + N6-(delta;2-isopentenyl)-adenosine 5'-monophosphate in the cytosol. RXN-4307, encoded by GLYMA.17G045700 or GLYMA.13G209100 or GLYMA.10G025300 or GLYMA.19G154400 or GLYMA.03G151800 or GLYMA.15G103800 or GLYMA.08G364900 or GLYMA.10G273500 or GLYMA.18G297300 or GLYMA.20G116500 or GLYMA.02G148600 or GLYMA.07G256700 or GLYMA.17G017400.
- H2O + N6-(delta;2-isopentenyl)-adenosine 5'-monophosphate => D-ribofuranose 5-phosphate + N6-dimethylallyladenine in the cytosol. N6-(delta;2-isopentenyl)-adenosine 5'-monophosphate phosphoribohydrolase, encoded by GLYMA.14G099500 or GLYMA.10G089000 or GLYMA.04G052600 or GLYMA.12G076700 or GLYMA.16G109500 or GLYMA.17G227200 or GLYMA.03G200800 or GLYMA.13G140900 or GLYMA.19G182100 or GLYMA.13G324700 or GLYMA.02G198300 or GLYMA.10G078500 or GLYMA.19G198400 or GLYMA.11G145100 or GLYMA.09G229100 or GLYMA.06G025200 or GLYMA.14G097200 or GLYMA.14G218100 or GLYMA.04G025100 or GLYMA.10G053800 or GLYMA.12G174900 or GLYMA.17G257200 or GLYMA.03G181300 or GLYMA.06G053000.
- H+ + H2O + FAD + N6-dimethylallyladenine => 3-methyl-2-butenal + adenine + FADH2 in the cytosol. RXN-4621, encoded by GLYMA.15G170300 or GLYMA.13G104600 or GLYMA.09G063700 or GLYMA.09G063900 or GLYMA.19G135100 or GLYMA.03G133300 or GLYMA.17G054600 or GLYMA.09G063500 or GLYMA.17G054500 or GLYMA.13G104700.
- CPD-4211_c + dalbergioidin => diphosphate + kievitone in the cytosol. RXN-7225, no gene assigned.
- CPD-4211_c + 2'-hydroxygenistein => diphosphate + 2,3-dehydrokievitone in the cytosol. RXN-7226, no gene assigned.
- H+ + NADPH + 2,3-dehydrokievitone => NADP+ + kievitone in the cytosol. RXN-7227, no gene assigned.
- geranylgeranyl diphosphate + 5 DELTA3-ISOPENTENYL-PP_c => 5 diphosphate + all-trans-nonaprenyl diphosphate in the cytosol. RXN-11486, encoded by GLYMA.17G166000 or GLYMA.02G171800 or GLYMA.05G100400 or GLYMA.11G151600 or GLYMA.13G262200 or GLYMA.15G243100.
- geranylgeranyl diphosphate + DELTA3-ISOPENTENYL-PP_c => diphosphate + geranylfarnesyl diphosphate in the cytosol. RXN-8813, encoded by GLYMA.13G262200 or GLYMA.15G243100.
- oxygen + H2O + norspermine => hydrogen peroxide + 3-aminopropanal + norspermidine in the cytosol. RXN-10464, encoded by GLYMA.02G018800 or GLYMA.10G090700 or GLYMA.09G227500 or GLYMA.15G276500.
- 3 NADP+ + phytyl diphosphate => 3 H+ + 3 NADPH + geranylgeranyl diphosphate in the cytosol. RXN-10625, encoded by GLYMA.02G273800 or GLYMA.17G100700 or GLYMA.05G026200.
- 2 geranylgeranyl diphosphate => diphosphate + prephytoene diphosphate in the cytosol. phytoene synthase, encoded by GLYMA.18G000600 or GLYMA.02G283400 or GLYMA.11G256400 or GLYMA.14G209700 or GLYMA.02G240200 or GLYMA.08G306200 or GLYMA.18G111900 or GLYMA.18G121500 or GLYMA.14G031200.